One subsystem of AGORA2 Acinetobacter calcoaceticus subsp anitratus XM1570, a genome-scale metabolic model of Acinetobacter calcoaceticus subsp anitratus XM1570, version 2.01: 3 reactions and 1 gene.

1. magnesium-protoporphyrin-IX 13-monomethyl ester,NADPH:oxygen oxidoreductase (hydroxylating)
   H+ + Mg-Protoporphyrin IX 13-monomethyl ester + NADPH + O2 -> H2O + 13(1)-Hydroxy-Mg-protoporphyrin IX 13-monomethyl ester + NADP+  (cytosol)
   Genes: WP_017482266.1

2. magnesium-protoporphyrin-IX 13-monomethyl ester,NADPH:oxygen oxidoreductase (hydroxylating)
   H+ + 13(1)-Hydroxy-Mg-protoporphyrin IX 13-monomethyl ester + NADPH + O2 -> 2 H2O + NADP+ + 13(1)-Oxo-Mg-protoporphyrin IX 13-monomethyl ester  (cytosol)
   Genes: WP_017482266.1

3. magnesium-protoporphyrin-IX 13-monomethyl ester,NADPH:oxygen oxidoreductase (hydroxylating)
   H+ + NADPH + O2 + 13(1)-Oxo-Mg-protoporphyrin IX 13-monomethyl ester -> Divinylprotochlorophyllide + 2 H2O + NADP+  (cytosol)
   Genes: WP_017482266.1

Subsystem: Porphyrin and chlorophyll metabolism